One subsystem of filtered-Reactions.tbl (DriesClose/Validation-PaRMMoSaHN), a genome-scale metabolic model of an organism or community that the file does not name: 14 reactions and 10 genes.

reaction | equation | compartment | EC | gene rule | PMID
glutamate racemase | L-Glutamate <=> D-Glutamate | cytosol | 5.1.1.3 | BPNJPA_02175 | -
UDP-N-acetylmuramoyl-L-alanine:D-glutamate ligase(ADP-forming) | ATP + D-Glutamate + UDP-N-acetylmuramoyl-L-alanine => H+ + ADP + Phosphate + UDP-N-acetylmuramoyl-L-alanyl-D-glutamate | cytosol | 6.3.2.9 | BPNJPA_05765 | -
UDP-N-acetylmuramoyl-L-alanyl-D-glutamate:(L)-meso-2,6-diaminoheptanedioate gamma-ligase (ADP-forming) | ATP + meso-2,6-Diaminopimelate + UDP-N-acetylmuramoyl-L-alanyl-D-glutamate => H+ + ADP + Phosphate + UDP-N-acetylmuramoyl-L-alanyl-D-gamma-glutamyl-meso-2-6-diaminopimelate | cytosol | 6.3.2.13 | BPNJPA_04335 | -
UDP-N-acetylmuramoyl-L-alanyl-D-glutamyl-meso-2,6-diaminoheptanedioate:D-alanyl-D-alanine ligase(ADP-forming) | ATP + Ala-Ala + UDP-N-acetylmuramoyl-L-alanyl-D-gamma-glutamyl-meso-2-6-diaminopimelate => H+ + ADP + Phosphate + UDP-N-acetylmuramoyl-L-alanyl-D-glutamyl-6-carboxy-L-lysyl-D-alanyl- D-alanine | cytosol | 6.3.2.10 | BPNJPA_02250 | -
UDP-N-acetylmuramoyl-L-alanyl-gamma-D-glutamyl-meso-2,6-diaminopimeloyl-D-alanyl-D-alanine:undecaprenyl-phosphate phospho-N-acetylmuramoyl-pentapeptide-transferase | UDP-N-acetylmuramoyl-L-alanyl-D-glutamyl-6-carboxy-L-lysyl-D-alanyl- D-alanine + Undecaprenylphosphate <=> UMP + Undecaprenyl-diphospho-N-acetylmuramoyl-L-alanyl-D-glutamyl-meso-2-6-diaminopimeloyl-D-alanyl-D-alanine | cytosol | 2.7.8.13 | BPNJPA_05760 | -
UDPMurAc(oyl-L-Ala-D-gamma-Glu-L-Lys-D-Ala-D-Ala):undecaprenyl-phosphate phospho-N-acetylmuramoyl-pentapeptide-transferase | Undecaprenylphosphate + UDPMurAc(oyl-L-Ala-D-gamma-Glu-L-Lys-D-Ala-D-Ala) <=> UMP + MurAc(oyl-L-Ala-D-gamma-Glu-L-Lys-D-Ala-D-Ala)-diphospho- undecaprenol | cytosol | 2.7.8.13 | BPNJPA_05760 | -
UDP-N-acetyl-D-glucosamine:N-acetyl-alpha-D-muramyl(oyl-L-Ala-gamma-D-Glu-L-Lys-D-Ala-D-Ala)-diphosphoundecaprenol 4-beta-N-acetylglucosaminlytransferase | UDP-N-acetylglucosamine + MurAc(oyl-L-Ala-D-gamma-Glu-L-Lys-D-Ala-D-Ala)-diphospho- undecaprenol <=> UDP + Undecaprenyl-diphospho-N-acetylmuramoyl-(N-acetylglucosamine)-L-alanyl-gamma-D-glutamyl-L-lysyl-D-alanyl-D-alanine | cytosol | 2.4.1.227 | BPNJPA_03460 | -
UDP-N-acetyl-D-glucosamine:undecaprenyl-diphospho-N-acetylmuramoyl-L-alanyl-gamma-D-glutamyl-meso-2,6-diaminopimeloyl-D-alanyl-D-alanine 4-beta-N-acetylglucosaminlytransferase | UDP-N-acetylglucosamine + Undecaprenyl-diphospho-N-acetylmuramoyl-L-alanyl-D-glutamyl-meso-2-6-diaminopimeloyl-D-alanyl-D-alanine <=> UDP + Undecaprenyl-diphospho-N-acetylmuramoyl--N-acetylglucosamine-L-ala-D-glu-meso-2-6-diaminopimeloyl-D-ala-D-ala | cytosol | 2.4.1.227 | BPNJPA_03460 | -
Phosphoenolpyruvate:UDP-N-acetyl-D-glucosamine 1-carboxyvinyl-transferase | Phosphoenolpyruvate + UDP-N-acetylglucosamine => Phosphate + UDP-N-acetylglucosamine enolpyruvate | cytosol | 2.5.1.7 | BPNJPA_14220 | -
UDP-N-acetylmuramate:NADP+ oxidoreductase | H+ + NADH + UDP-N-acetylglucosamine enolpyruvate => NAD + UDP-MurNAc | cytosol | 1.3.1.98, 1.1.1.158 | BPNJPA_01265 | -
UDP-N-acetylmuramate:L-alanine ligase (ADP-forming) | ATP + L-Alanine + UDP-MurNAc => H+ + ADP + Phosphate + UDP-N-acetylmuramoyl-L-alanine | cytosol | 6.3.2.8 | BPNJPA_01430 | -
UDP-N-acetylmuramate:NADP+ oxidoreductase | H+ + NADPH + UDP-N-acetylglucosamine enolpyruvate => NADP + UDP-MurNAc | cytosol | 1.3.1.98, 1.1.1.158 | BPNJPA_01265 | -
D-AlanineD-Alanine ligase (ADP-forming) | ATP + 2 D-Alanine => H+ + ADP + Phosphate + Ala-Ala | cytosol | 6.3.2.4 | BPNJPA_02245 | -
UDP-N-acetylmuramoyl-L-alanyl-D-glutamyl-L-lysine:alanyl-D-alanine ligase (ADP-forming) | ATP + Ala-Ala + UDP-N-acetylmuramoyl-L-alanyl-D-glutamyl-L-lysine => H+ + ADP + Phosphate + UDP-N-acetylmuramoyl-L-alanyl-D-glutamyl-L-lysyl-D-alanyl-D-alanine | cytosol | 6.3.2.10 | BPNJPA_02250 | -

Genes: BPNJPA_02175, BPNJPA_14220, BPNJPA_02245, BPNJPA_05765, BPNJPA_04335, BPNJPA_01265, BPNJPA_01430, BPNJPA_02250, BPNJPA_03460, BPNJPA_05760

Subsystem: PEPTIDOGLYCANSYN-PWY2